One subsystem of Bacteroides_carvme_gapfilled_arul (Aruldoss-Immanuel/Community_model), a genome-scale metabolic model of an organism or community that the file does not name: 20 reactions and 6 genes.
The model file names no subsystems; reactions are grouped by the subsystem or pathway that their identifiers have in BiGG, VMH, KEGG or MetaCyc, so a group may be only a fragment of its pathway.

- N-Carbamoyl-beta-alanine + H2O + 2 H+ => Beta-Alanine + CO2 + Ammonium in the cytosol. Beta-ureidopropionase (EC 3.5.1.6), encoded by QMW87833_1.
- Cytidine + DATP => CMP + DADP + H+ in the cytosol. DATP:cytidine 5'-phosphotransferase (EC 2.7.1.48), encoded by QMW84973_1.
- DATP + Uridine => DADP + H+ + UMP in the cytosol. DATP:uridine 5'-phosphotransferase (EC 2.7.1.48), encoded by QMW84973_1.
- DCMP + H2O + H+ => DUMP + Ammonium in the cytosol. DCMP deaminase (EC 3.5.4.12), encoded by QMW86601_1.
- DUMP + H+ + 5,10-Methylenetetrahydrofolate + Nicotinamide adenine dinucleotide phosphate - reduced => DTMP + Nicotinamide adenine dinucleotide phosphate + 5,6,7,8-Tetrahydrofolate in the cytosol. Thymidylate synthase (FAD dependent) (EC 2.1.1.148), no gene assigned.
- Cytidine + DGTP => CMP + DGDP + H+ in the cytosol. DGTP:cytidine 5'-phosphotransferase (EC 2.7.1.48), encoded by QMW84973_1.
- DGTP + Uridine => DGDP + H+ + UMP in the cytosol. DGTP:uridine 5'-phosphotransferase (EC 2.7.1.48), encoded by QMW84973_1.
- Cytidine + DTTP => CMP + DTDP + H+ in the cytosol. DTTP:cytidine 5'-phosphotransferase (EC 2.7.1.48), encoded by QMW84973_1.
- DTTP + Uridine => DTDP + H+ + UMP in the cytosol. DTTP:uridine 5'-phosphotransferase (EC 2.7.1.48), encoded by QMW84973_1.
- CTP + Reduced FMN => DCTP + FMN C17H19N4O9P + H2O in the cytosol. RNTR3_2, encoded by QMW88939_1.
- Cytidine + DCTP => CMP + DCDP + H+ in the cytosol. DCTP:cytidine 5'-phosphotransferase (EC 2.7.1.48), encoded by QMW84973_1.
- DCTP + Uridine => DCDP + H+ + UMP in the cytosol. DCTP:uridine 5'-phosphotransferase (EC 2.7.1.48), encoded by QMW84973_1.
- Reduced FMN + UTP => DUTP + FMN C17H19N4O9P + H2O in the cytosol. RNTR4_2, encoded by QMW88939_1.
- Cytidine + DUTP <=> CMP + DUDP + H+ in the cytosol. DUTP:cytidine 5'-phosphotransferase (EC 2.7.1.48), encoded by QMW84973_1.
- DUTP + Uridine => DUDP + H+ + UMP in the cytosol. DUTP:uridine 5'-phosphotransferase (EC 2.7.1.48), encoded by QMW84973_1.
- Cytidine + UTP => CMP + H+ + UDP in the cytosol. UTP:cytidine 5'-phosphotransferase (EC 2.7.1.48), encoded by QMW84973_1.
- Uridine + UTP => H+ + UDP + UMP in the cytosol. UTP:uridine 5'-phosphotransferase (EC 2.7.1.48), encoded by QMW84973_1.
- Cytidine + ITP => CMP + H+ + IDP in the cytosol. ITP:cytidine 5'-phosphotransferase (EC 2.7.1.48), encoded by QMW84973_1 or QMW87249_1.
- H+ + IDP + Phosphoenolpyruvate => ITP + Pyruvate in the cytosol. Pyruvate kinase(5) (EC 2.7.1.40), encoded by QMW85275_1.
- ITP + Uridine => H+ + IDP + UMP in the cytosol. Uridine kinase (ITP:Uridine) (EC 2.7.1.48), encoded by QMW84973_1 or QMW87249_1.

Subsystem: Pyrimidine metabolism